One subsystem of Rectum.out.p_ctg.gfa.seq.fa.len.circular.fa.143 (ParkinsonLab/ChickenGIT_modeling), a genome-scale metabolic model of an organism or community that the file does not name: 3 reactions.

1. Acetate:CoA ligase (AMP-forming), EC 6.2.1.1
   ATP + CoA + Acetate => PPi + H+ + AMP + Acetyl-CoA  (cytosol)
   KEGG R00235; MetaNetX MNXR95413

2. ATP:acetate adenylyltransferase, EC 6.2.1.1
   ATP + Acetate => PPi + Acetyl adenylate  (cytosol)
   KEGG R00316; MetaNetX MNXR105307

3. acetyl adenylate:CoA acetyltransferase, EC 6.2.1.1
   CoA + Acetyl adenylate => H+ + AMP + Acetyl-CoA  (cytosol)
   KEGG R00236; MetaNetX MNXR105304

Subsystem: acetate conversion to acetyl-CoA